Biosynthesis of secondary metabolites - Pseudomonas aeruginosa DK2 (part 2 of 3)
KEGG pathway pdk01110
Organism: Pseudomonas aeruginosa DK2 (Prokaryotes > Bacteria > other Gammaproteobacteria > Pseudomonas)
Projected from a reference pathway through KEGG orthologs, so not all of it need apply to this organism.

Tyrosine biosynthesis, chorismate => arogenate => tyrosine (module M00040, complete in this genome)
3. L-Arogenate <=> L-Tyrosine. L-Arogenate + NAD+ <=> L-Tyrosine + CO2 + NADH + H+ (R00732, EC 1.3.1.43). Catalysed by cyclohexadieny/prephenate dehydrogenase / 3-phosphoshikimate 1-carboxyvinyltransferase: PADK2_08515.

Cysteine biosynthesis, serine => cysteine (module M00021, complete in this genome)
1. L-Serine <=> O-Acetyl-L-serine. L-Serine + Acetyl-CoA <=> O-Acetyl-L-serine + CoA (R00586, EC 2.3.1.30). Catalysed by serine O-acetyltransferase: PADK2_05245.
2. O-Acetyl-L-serine + Hydrogen sulfide <=> L-Cysteine. O-Acetyl-L-serine + Hydrogen sulfide <=> L-Cysteine + Acetate (R00897, EC 2.5.1.47). Catalysed by cysteine synthase: PADK2_11105, PADK2_20375.

C5 isoprenoid biosynthesis, non-mevalonate pathway (module M00096, partly present)
1. D-Glyceraldehyde 3-phosphate + Pyruvate <=> 1-Deoxy-D-xylulose 5-phosphate. Pyruvate + D-Glyceraldehyde 3-phosphate <=> 1-Deoxy-D-xylulose 5-phosphate + CO2 (R05636, EC 2.2.1.7). Catalysed by 1-deoxy-D-xylulose-5-phosphate synthase: PADK2_04105.
2. 1-Deoxy-D-xylulose 5-phosphate <=> 2-C-Methyl-D-erythritol 4-phosphate. 2-C-Methyl-D-erythritol 4-phosphate + NADP+ <=> 1-Deoxy-D-xylulose 5-phosphate + NADPH + H+ (R05688, EC 1.1.1.267). Catalysed by 1-deoxy-D-xylulose-5-phosphate reductoisomerase: PADK2_06090.
3. 2-C-Methyl-D-erythritol 4-phosphate <=> 4-(Cytidine 5'-diphospho)-2-C-methyl-D-erythritol. 2-C-Methyl-D-erythritol 4-phosphate + CTP <=> 4-(Cytidine 5'-diphospho)-2-C-methyl-D-erythritol + Diphosphate (R05633, EC 2.7.7.60). Catalysed by 2-C-methyl-D-erythritol 4-phosphate cytidylyltransferase: ispD (PADK2_06175).
4. 4-(Cytidine 5'-diphospho)-2-C-methyl-D-erythritol <=> 2-Phospho-4-(cytidine 5'-diphospho)-2-C-methyl-D-erythritol. 4-(Cytidine 5'-diphospho)-2-C-methyl-D-erythritol + ATP <=> 2-Phospho-4-(cytidine 5'-diphospho)-2-C-methyl-D-erythritol + ADP (R05634, EC 2.7.1.148). Catalysed by 4-diphosphocytidyl-2-C-methyl-D-erythritol kinase: ipk (PADK2_24800).
5. 2-Phospho-4-(cytidine 5'-diphospho)-2-C-methyl-D-erythritol <=> 2-C-Methyl-D-erythritol 2,4-cyclodiphosphate. 2-Phospho-4-(cytidine 5'-diphospho)-2-C-methyl-D-erythritol <=> 2-C-Methyl-D-erythritol 2,4-cyclodiphosphate + CMP (R05637, EC 4.6.1.12). Catalysed by 2-C-methyl-D-erythritol 2,4-cyclodiphosphate synthase: ispF (PADK2_06205).
6. 2-C-Methyl-D-erythritol 2,4-cyclodiphosphate <=> 1-Hydroxy-2-methyl-2-butenyl 4-diphosphate. 2-C-Methyl-D-erythritol 2,4-cyclodiphosphate + 2 Reduced ferredoxin <=> 1-Hydroxy-2-methyl-2-butenyl 4-diphosphate + H2O + 2 Oxidized ferredoxin (R08689, EC 1.17.7.1). Catalysed by (E)-4-hydroxy-3-methylbut-2-enyl-diphosphate synthase: ispG (PADK2_05310). Alternatively: 1-Hydroxy-2-methyl-2-butenyl 4-diphosphate + H2O + Oxidized flavodoxin <=> 2-C-Methyl-D-erythritol 2,4-cyclodiphosphate + Reduced flavodoxin (R10859, EC 1.17.7.3). Catalysed by (E)-4-hydroxy-3-methylbut-2-enyl-diphosphate synthase: ispG.
7. 1-Hydroxy-2-methyl-2-butenyl 4-diphosphate <=> Isopentenyl diphosphate. 1-Hydroxy-2-methyl-2-butenyl 4-diphosphate + 2 Reduced ferredoxin + 2 H+ <=> Isopentenyl diphosphate + 2 Oxidized ferredoxin + H2O (R05884, EC 1.17.7.4). Catalysed by 4-hydroxy-3-methylbut-2-en-1-yl diphosphate reductase: ispH (PADK2_24215).
8. Isopentenyl diphosphate <=> Dimethylallyl diphosphate. Reaction R01123. No gene is listed for this step.

Lysine biosynthesis, DAP aminotransferase pathway, aspartate => lysine (module M00527, partly present)
1. L-Aspartate <=> 4-Phospho-L-aspartate. Reaction R00480 (PADK2_21180), as in step 1 of module M00018.
2. 4-Phospho-L-aspartate <=> L-Aspartate 4-semialdehyde. Reaction R02291 (PADK2_08750), as in step 2 of module M00018.
3. L-Aspartate 4-semialdehyde <=> (2S,4S)-4-Hydroxy-2,3,4,5-tetrahydrodipicolinate. L-Aspartate 4-semialdehyde + Pyruvate <=> (2S,4S)-4-Hydroxy-2,3,4,5-tetrahydrodipicolinate + H2O (R10147, EC 4.3.3.7). Catalysed by 4-hydroxy-tetrahydrodipicolinate synthase: PADK2_01100, PADK2_03730, PADK2_16215, PADK2_20690.
4. (2S,4S)-4-Hydroxy-2,3,4,5-tetrahydrodipicolinate <=> 2,3,4,5-Tetrahydrodipicolinate. 2,3,4,5-Tetrahydrodipicolinate + NAD+ + H2O <=> (2S,4S)-4-Hydroxy-2,3,4,5-tetrahydrodipicolinate + NADH + H+ (R04198, EC 1.17.1.8). Catalysed by 4-hydroxy-tetrahydrodipicolinate reductase: PADK2_25265. Alternatively: 2,3,4,5-Tetrahydrodipicolinate + NADP+ + H2O <=> (2S,4S)-4-Hydroxy-2,3,4,5-tetrahydrodipicolinate + NADPH + H+ (R04199, EC 1.17.1.8). Catalysed by 4-hydroxy-tetrahydrodipicolinate reductase: PADK2_25265.
5. 2,3,4,5-Tetrahydrodipicolinate <=> LL-2,6-Diaminoheptanedioate. Reaction R07613. No gene is listed for this step.
6. LL-2,6-Diaminoheptanedioate <=> meso-2,6-Diaminoheptanedioate (R02735, EC 5.1.1.7). Catalysed by diaminopimelate epimerase: dapF (PADK2_27925).
7. meso-2,6-Diaminoheptanedioate <=> L-Lysine. meso-2,6-Diaminoheptanedioate <=> L-Lysine + CO2 (R00451, EC 4.1.1.20). Catalysed by diaminopimelate decarboxylase: PADK2_27920.

Glyoxylate cycle (module M00012, partly present)
1. Acetyl-CoA + Oxaloacetate <=> Citrate. Citrate + CoA <=> Acetyl-CoA + H2O + Oxaloacetate (R00351, EC 2.3.3.1, 2.3.3.5). Catalysed by citrate synthase: gltA (PADK2_17805); 2-methylcitrate synthase: PADK2_21705.
2. Citrate <=> cis-Aconitate. Citrate <=> cis-Aconitate + H2O (R01325, EC 4.2.1.3). Catalysed by aconitate hydratase: acnA (PADK2_17905); aconitate hydratase 2 / 2-methylisocitrate dehydratase: PADK2_16745.
3. cis-Aconitate <=> Isocitrate. Isocitrate <=> cis-Aconitate + H2O (R01900, EC 4.2.1.3). Catalysed by aconitate hydratase: acnA; aconitate hydratase 2 / 2-methylisocitrate dehydratase: PADK2_16745.
4. Isocitrate <=> Glyoxylate. Isocitrate <=> Succinate + Glyoxylate (R00479, EC 4.1.3.1). Catalysed by isocitrate/methylisocitrate lyase: PADK2_11490.
5. Acetyl-CoA + Glyoxylate <=> (S)-Malate. (S)-Malate + CoA <=> Acetyl-CoA + H2O + Glyoxylate (R00472, EC 2.3.3.9). Catalysed by malate synthase: PADK2_02425.
6. (S)-Malate <=> Oxaloacetate. Reaction R00342. No gene is listed for this step.

Trehalose biosynthesis, D-glucose-1P => trehalose (module M00565, partly present)
1. D-Glucose 1-phosphate <=> ADP-glucose. Reaction R00948. No gene is listed for this step.
2. ADP-glucose <=> Amylose. ADP-glucose + Amylose <=> ADP + Amylose (R02421, EC 2.4.1.21). Catalysed by starch synthase: glgA (PADK2_14840).
3. Amylose <=> Starch (R02110, EC 2.4.1.18). Catalysed by 1,4-alpha-glucan branching enzyme: PADK2_14900.
4. Starch <=> Maltodextrin. Starch + n H2O <=> (n+1) Maltodextrin (R11261, EC 3.2.1.68). Catalysed by isoamylase: PADK2_14865.
5. Maltodextrin <=> 1-alpha-D-[(1->4)-alpha-D-Glucosyl](n-1)-alpha-D-glucopyranoside (R01824, EC 5.4.99.15). Catalysed by (1->4)-alpha-D-glucan 1-alpha-D-glucosylmutase: PADK2_14855.
6. 1-alpha-D-[(1->4)-alpha-D-Glucosyl](n-1)-alpha-D-glucopyranoside <=> alpha,alpha-Trehalose. 1-alpha-D-[(1->4)-alpha-D-Glucosyl](n-1)-alpha-D-glucopyranoside + H2O <=> alpha,alpha-Trehalose + Maltodextrin (R11256, EC 3.2.1.141). Catalysed by maltooligosyltrehalose trehalohydrolase: PADK2_14845.

Ornithine-ammonia cycle (module M00978, partly present)
1. Ammonia <=> L-Glutamine. ATP + L-Glutamate + Ammonia <=> ADP + Orthophosphate + L-Glutamine (R00253, EC 6.3.1.2). Catalysed by glutamine synthetase: PADK2_01470, PADK2_01480, PADK2_07490, PADK2_15450, PADK2_17885, PADK2_27090, PADK2_29280, PADK2_29350.
2. L-Glutamine <=> Carbamoyl phosphate. 2 ATP + L-Glutamine + HCO3- + H2O <=> 2 ADP + Orthophosphate + L-Glutamate + Carbamoyl phosphate (R00575, EC 6.3.5.5). Catalysed by carbamoyl-phosphate synthase large subunit: carB (PADK2_25250); carbamoyl-phosphate synthase small subunit: PADK2_25260.
3. Carbamoyl phosphate <=> L-Citrulline. Carbamoyl phosphate + L-Ornithine <=> Orthophosphate + L-Citrulline (R01398, EC 2.1.3.3). Catalysed by ornithine carbamoyltransferase: PADK2_06680, PADK2_27365.
4. L-Citrulline <=> N-(L-Arginino)succinate. ATP + L-Citrulline + L-Aspartate <=> AMP + Diphosphate + N-(L-Arginino)succinate (R01954, EC 6.3.4.5). Catalysed by argininosuccinate synthase: PADK2_06740.
5. N-(L-Arginino)succinate <=> L-Arginine. N-(L-Arginino)succinate <=> Fumarate + L-Arginine (R01086, EC 4.3.2.1). Catalysed by argininosuccinate lyase: PADK2_27845.
6. L-Arginine <=> CO2 + Ammonia. Reaction R13308. No gene is listed for this step.

C10-C20 isoprenoid biosynthesis, bacteria (module M00364, partly present)
1. Dimethylallyl diphosphate + Isopentenyl diphosphate <=> Geranyl diphosphate. Dimethylallyl diphosphate + Isopentenyl diphosphate <=> Diphosphate + Geranyl diphosphate (R01658, EC 2.5.1.1). Catalysed by geranylgeranyl diphosphate synthase, type II: PADK2_04110.
2. Geranyl diphosphate + Isopentenyl diphosphate <=> trans,trans-Farnesyl diphosphate. Geranyl diphosphate + Isopentenyl diphosphate <=> Diphosphate + trans,trans-Farnesyl diphosphate (R02003, EC 2.5.1.10). Catalysed by geranylgeranyl diphosphate synthase, type II: PADK2_04110.
3. trans,trans-Farnesyl diphosphate + Isopentenyl diphosphate <=> Geranylgeranyl diphosphate. trans,trans-Farnesyl diphosphate + Isopentenyl diphosphate <=> Diphosphate + Geranylgeranyl diphosphate (R02061, EC 2.5.1.29). Catalysed by geranylgeranyl diphosphate synthase, type II: PADK2_04110.

Further reactions
  3-Oxo-OPC8-CoA <=> OPC6-CoA. OPC6-CoA + Acetyl-CoA <=> CoA + 3-Oxo-OPC8-CoA (R07891, EC 2.3.1.16). Catalysed by acetyl-CoA acyltransferase: PADK2_06990, fadA (PADK2_09280), PADK2_09660.
  3-Oxo-OPC6-CoA <=> OPC4-CoA. OPC4-CoA + Acetyl-CoA <=> CoA + 3-Oxo-OPC6-CoA (R07895, EC 2.3.1.16). Catalysed by acetyl-CoA acyltransferase: PADK2_06990, fadA, PADK2_09660.
  3-Oxo-OPC4-CoA <=> (+)-7-Isojasmonic acid CoA. (+)-7-Isojasmonic acid CoA + Acetyl-CoA <=> CoA + 3-Oxo-OPC4-CoA (R07899, EC 2.3.1.16). Catalysed by acetyl-CoA acyltransferase: PADK2_06990, fadA, PADK2_09660.
  Acetyl-CoA <=> Acetoacetyl-CoA. 2 Acetyl-CoA <=> CoA + Acetoacetyl-CoA (R00238, EC 2.3.1.16, 2.3.1.9). Catalysed by acetyl-CoA C-acetyltransferase: PADK2_04700, PADK2_12465, PADK2_15645, PADK2_17010, PADK2_25400; acetyl-CoA acyltransferase: PADK2_06990, fadA, PADK2_09660.
  trans-Anhydromevalonate 5-phosphate <=> Isopentenyl phosphate. trans-Anhydromevalonate 5-phosphate <=> Isopentenyl phosphate + CO2 (R12895, EC 4.1.1.126). Catalysed by flavin prenyltransferase: PADK2_04230.
  Chorismate <=> Isochorismate (R01717, EC 5.4.4.2). Catalysed by salicylate biosynthesis isochorismate synthase: PADK2_03515.
  1,4-Dihydroxy-2-naphthoyl-CoA <=> 1,4-Dihydroxy-2-naphthoate. 1,4-Dihydroxy-2-naphthoyl-CoA + H2O <=> 1,4-Dihydroxy-2-naphthoate + CoA (R07262, EC 3.1.2.28). Catalysed by 1,4-dihydroxy-2-naphthoyl-CoA hydrolase: PADK2_17620.
  2-Phosphoglycolate <=> Glycolate. 2-Phosphoglycolate + H2O <=> Glycolate + Orthophosphate (R01334, EC 3.1.3.18). Catalysed by phosphoglycolate phosphatase: PADK2_00345, PADK2_03065, PADK2_09485.
  Glycolate + Oxygen <=> Glyoxylate + Hydrogen peroxide (R00475, EC 1.1.3.15). Catalysed by glycolate dehydrogenase FAD-linked subunit: PADK2_28510; glycolate dehydrogenase FAD-binding subunit: glcE (PADK2_28505); glycolate dehydrogenase iron-sulfur subunit: glcF (PADK2_28500).
  Hydrogen peroxide <=> Oxygen. 2 Hydrogen peroxide <=> Oxygen + 2 H2O (R00009, EC 1.11.1.6). Catalysed by catalase: PADK2_03490, katE (PADK2_14930), PADK2_24500.
  Glyoxylate + L-Glutamate <=> 2-Oxoglutarate + Glycine. Glycine + 2-Oxoglutarate <=> Glyoxylate + L-Glutamate (R00372, EC 2.6.1.-). Catalysed by 2-aminoadipate transaminase: PADK2_17435.
  Glycine <=> L-Serine. 5,10-Methylenetetrahydrofolate + Glycine + H2O <=> Tetrahydrofolate + L-Serine (R00945, EC 2.1.2.1). Catalysed by glycine hydroxymethyltransferase: PADK2_12995, glyA (PADK2_24445).
  Hydroxypyruvate <=> D-Glycerate. D-Glycerate + NAD+ <=> Hydroxypyruvate + NADH + H+ (R01388, EC 1.1.1.29, 1.1.1.81). Catalysed by glycerate dehydrogenase: PADK2_24575; glyoxylate/hydroxypyruvate/2-ketogluconate reductase: PADK2_04845.
  Hydroxypyruvate <=> D-Glycerate. D-Glycerate + NADP+ <=> Hydroxypyruvate + NADPH + H+ (R01392, EC 1.1.1.79, 1.1.1.81). Catalysed by glyoxylate/hydroxypyruvate/2-ketogluconate reductase: PADK2_04845.
  Glycine <=> Ammonia. Glycine + Tetrahydrofolate + NAD+ <=> 5,10-Methylenetetrahydrofolate + Ammonia + CO2 + NADH + H+ (R01221, EC 1.4.1.27). Catalysed by glycine cleavage system P protein (glycine dehydrogenase): PADK2_12990, PADK2_27585; dihydrolipoyl dehydrogenase: PADK2_14025, PADK2_17770, PADK2_25630; glycine cleavage system T protein (aminomethyltransferase): PADK2_13005, gcvT (PADK2_27595); glycine cleavage system H protein: PADK2_12985, PADK2_25455, PADK2_27590.
  Demethylmenaquinol <=> Menaquinol. Demethylmenaquinol + S-Adenosyl-L-methionine <=> Menaquinol + S-Adenosyl-L-homocysteine (R09736, EC 2.1.1.163). Catalysed by demethylmenaquinone methyltransferase / 2-methoxy-6-polyprenyl-1,4-benzoquinol methylase: ubiE.
  D-Fructose 6-phosphate <=> D-Mannose 6-phosphate. D-Mannose 6-phosphate <=> D-Fructose 6-phosphate (R00772, EC 5.3.1.8). Catalysed by mannose-1-phosphate guanylyltransferase / mannose-6-phosphate isomerase: PADK2_06610, PADK2_14105, PADK2_29005.
  D-Mannose 6-phosphate <=> D-Mannose 1-phosphate (R01818, EC 5.4.2.8). Catalysed by phosphomannomutase / phosphoglucomutase: PADK2_28345.
  D-Mannose 1-phosphate <=> GDP-mannose. GTP + D-Mannose 1-phosphate <=> Diphosphate + GDP-mannose (R00885, EC 2.7.7.13). Catalysed by mannose-1-phosphate guanylyltransferase / mannose-6-phosphate isomerase: PADK2_06610, PADK2_14105, PADK2_29005.
  Anthraniloyl-CoA <=> 2-Methylquinolin-4-ol. Anthraniloyl-CoA + 2 Malonyl-CoA <=> 2-Methylquinolin-4-ol + 3 CO2 + 3 CoA (R12049, EC 2.3.1.-). Catalysed by acyl carrier protein: PADK2_07600, acpP (PADK2_09525), PADK2_16305.
  Indoleglycerol phosphate <=> Indole. Indoleglycerol phosphate <=> Indole + D-Glyceraldehyde 3-phosphate (R02340, EC 4.2.1.20). Catalysed by tryptophan synthase alpha chain: trpA; tryptophan synthase beta chain: PADK2_00185.
  L-Methionine <=> S-Adenosyl-L-methionine. Orthophosphate + Diphosphate + S-Adenosyl-L-methionine <=> ATP + L-Methionine + H2O (R00177, EC 2.5.1.6). Catalysed by S-adenosylmethionine synthetase: PADK2_02755.
  L-4-Hydroxyphenylglycine + L-Arginine + L-Serine <=> Nocardicin G. 5 ATP + 3 L-4-Hydroxyphenylglycine + L-Arginine + L-Serine + H2O <=> 5 AMP + 5 Diphosphate + Nocardicin G + L-4-Hydroxyphenylglycyl-L-arginine (R10880). Catalysed by MbtH protein: PADK2_13210.
  N6-Hydroxy-L-lysine <=> N6-Acetyl-N6-hydroxy-L-lysine. Acetyl-CoA + N6-Hydroxy-L-lysine <=> CoA + N6-Acetyl-N6-hydroxy-L-lysine (R03168, EC 2.3.1.102). Catalysed by acetyl CoA:N6-hydroxylysine acetyl transferase: PADK2_13085.
  Siroheme <=> 12,18-Didecarboxysiroheme. Siroheme <=> 12,18-Didecarboxysiroheme + 2 CO2 (R12000, EC 4.1.1.111). Catalysed by siroheme decarboxylase: PADK2_02575, PADK2_02580, PADK2_02585, PADK2_02590.
  L-Arogenate <=> L-Phenylalanine. L-Arogenate <=> L-Phenylalanine + H2O + CO2 (R00691, EC 4.2.1.51, 4.2.1.91). Catalysed by cyclohexadienyl dehydratase: PADK2_06885; chorismate mutase / prephenate dehydratase: PADK2_08505.
  3-Dehydroshikimate <=> 3,4-Dihydroxybenzoate. 3-Dehydroshikimate <=> 3,4-Dihydroxybenzoate + H2O (R01627, EC 4.2.1.118). Catalysed by 3-dehydroshikimate dehydratase: PADK2_01200.
  L-Glutamate + L-Cysteine => gamma-L-Glutamyl-L-cysteine. ATP + L-Glutamate + L-Cysteine <=> ADP + Orthophosphate + gamma-L-Glutamyl-L-cysteine (R00894, EC 6.3.2.2). Catalysed by glutamate---cysteine ligase: PADK2_27535.
  trans,trans-Farnesyl diphosphate <=> di-trans,poly-cis-Undecaprenyl diphosphate. trans,trans-Farnesyl diphosphate + 8 Isopentenyl diphosphate <=> di-trans,poly-cis-Undecaprenyl diphosphate + 8 Diphosphate (R06447, EC 2.5.1.31). Catalysed by undecaprenyl diphosphate synthase: PADK2_06080.
  trans,trans-Farnesyl diphosphate <=> all-trans-Octaprenyl diphosphate. trans,trans-Farnesyl diphosphate + 5 Isopentenyl diphosphate <=> all-trans-Octaprenyl diphosphate + 5 Diphosphate (R09248, EC 2.5.1.90). Catalysed by octaprenyl-diphosphate synthase: PADK2_24275.
  Acyl-carrier protein + Malonyl-CoA <=> Malonyl-[acyl-carrier protein]. Malonyl-CoA + Acyl-carrier protein <=> CoA + Malonyl-[acyl-carrier protein] (R01626, EC 2.3.1.39). Catalysed by [acyl-carrier-protein] S-malonyltransferase: PADK2_09515.
  Acetyl-CoA <=> Malonyl-CoA. ATP + Acetyl-CoA + HCO3- <=> ADP + Orthophosphate + Malonyl-CoA (R00742, EC 6.4.1.2). Catalysed by acetyl-CoA carboxylase, biotin carboxylase subunit: PADK2_02485, PADK2_25725; acetyl-CoA carboxylase carboxyl transferase subunit alpha: PADK2_06145; acetyl-CoA carboxylase carboxyl transferase subunit beta: PADK2_08775; acetyl-CoA carboxylase biotin carboxyl carrier protein: PADK2_02480, PADK2_25720.
  Acetaldehyde <=> Acetate. Acetaldehyde + NAD+ + H2O <=> Acetate + NADH + H+ (R00710, EC 1.2.1.3). Catalysed by aldehyde dehydrogenase (NAD+): PADK2_25985; alcohol / (R,R)-butanediol / aldehyde dehydrogenase: PADK2_15085.
  Acetate <=> Acetyl-CoA. ATP + Acetate + CoA <=> AMP + Diphosphate + Acetyl-CoA (R00235, EC 6.2.1.1). Catalysed by acetyl-CoA synthetase: PADK2_12455, PADK2_21265, PADK2_25135.
  Propanoyl-CoA + Acetyl-CoA <=> 2-Methylacetoacetyl-CoA. Propanoyl-CoA + Acetyl-CoA <=> CoA + 2-Methylacetoacetyl-CoA (R00927, EC 2.3.1.16). Catalysed by acetyl-CoA acyltransferase: PADK2_06990, fadA, PADK2_09660.
  cis-beta-D-Glucosyl-2-hydroxycinnamate <=> cis-2-Hydroxycinnamate. cis-beta-D-Glucosyl-2-hydroxycinnamate + H2O <=> cis-2-Hydroxycinnamate + D-Glucose (R04998, EC 3.2.1.21). Catalysed by beta-glucosidase: PADK2_17065.
  Acetaldehyde <=> Acetate. Acetaldehyde + NADP+ + H2O <=> Acetate + NADPH + H+ (R00711, EC 1.2.1.-). Catalysed by aldehyde dehydrogenase: PADK2_04215, PADK2_15730.
  Malonyl-CoA <=> Dodecanoyl-[acyl-carrier protein]. Malonyl-CoA + Acetyl-CoA <=> Dodecanoyl-[acyl-carrier protein] (R11671). Catalysed by 3-oxoacyl-[acyl-carrier protein] reductase: fabG (PADK2_00915), PADK2_03880, fabG (PADK2_09520), PADK2_18375, fabG (PADK2_22870), fabG (PADK2_25405), PADK2_29360; enoyl-[acyl-carrier protein] reductase I: PADK2_16635; [acyl-carrier-protein] S-malonyltransferase: PADK2_09515.
  4-Hydroxybenzoyl-CoA <=> 4-Hydroxybenzoate. 4-Hydroxybenzoyl-CoA + H2O <=> 4-Hydroxybenzoate + CoA (R01301, EC 3.1.2.23). Catalysed by 4-hydroxybenzoyl-CoA thioesterase: PADK2_20850.
  L-Aspartate <=> Oxaloacetate. L-Aspartate + 2-Oxoglutarate <=> Oxaloacetate + L-Glutamate (R00355, EC 2.6.1.1). Catalysed by aspartate aminotransferase: PADK2_21350.
  Pyruvate <=> Phosphoenolpyruvate. ATP + Pyruvate + H2O <=> AMP + Phosphoenolpyruvate + Orthophosphate (R00199, EC 2.7.9.2). Catalysed by pyruvate, water dikinase: PADK2_16830.
  Pyruvate <=> Phosphoenolpyruvate. ATP + Pyruvate <=> ADP + Phosphoenolpyruvate (R00200, EC 2.7.1.40). Catalysed by pyruvate kinase: PADK2_18230, PADK2_22560.
  Pyruvate <=> Acetyl-CoA. Pyruvate + CoA + NAD+ <=> Acetyl-CoA + CO2 + NADH + H+ (R00209, EC 1.2.1.104). Catalysed by pyruvate dehydrogenase E1 component: aceE (PADK2_26570); dihydrolipoyl dehydrogenase: PADK2_14025, PADK2_17770, PADK2_25630; pyruvate dehydrogenase E2 component (dihydrolipoyllysine-residue acetyltransferase): PADK2_26575.
  4-Coumarate <=> 4-Hydroxystyrene. 4-Coumarate <=> 4-Hydroxystyrene + CO2 (R02952, EC 4.1.1.102). Catalysed by flavin prenyltransferase: PADK2_04230.
  Dopamine <=> 3,4-Dihydroxyphenylacetaldehyde. Dopamine + H2O + Oxygen <=> 3,4-Dihydroxyphenylacetaldehyde + Ammonia + Hydrogen peroxide (R04300, EC 1.4.3.4). Catalysed by monoamine oxidase: PADK2_02120.
  L-Tyrosine <=> 3-(4-Hydroxyphenyl)pyruvate. L-Tyrosine + 2-Oxoglutarate <=> 3-(4-Hydroxyphenyl)pyruvate + L-Glutamate (R00734, EC 2.6.1.1, 2.6.1.57, 2.6.1.9). Catalysed by aspartate aminotransferase: PADK2_21350; histidinol-phosphate aminotransferase: PADK2_08510, PADK2_12585, PADK2_23165; aromatic-amino-acid transaminase: PADK2_08635.
  Dimethylallyl diphosphate <=> tRNA containing 6-isopentenyladenosine. Dimethylallyl diphosphate + tRNA adenine <=> Diphosphate + tRNA containing 6-isopentenyladenosine (R01122, EC 2.5.1.75). Catalysed by tRNA dimethylallyltransferase: miaA (PADK2_26215).
  Dimethylallyl diphosphate <=> 1-Hydroxy-2-methyl-2-butenyl 4-diphosphate. Dimethylallyl diphosphate + 2 Oxidized ferredoxin + H2O <=> 1-Hydroxy-2-methyl-2-butenyl 4-diphosphate + 2 Reduced ferredoxin + 2 H+ (R08210, EC 1.17.7.4). Catalysed by 4-hydroxy-3-methylbut-2-en-1-yl diphosphate reductase: ispH.
  Menaquinone <=> Menaquinol. Menaquinone + H+ + NADH <=> Menaquinol + NAD+ (R02964, EC 1.6.5.2). Catalysed by NAD(P)H dehydrogenase (quinone): PADK2_19515, PADK2_19520, PADK2_21440, PADK2_26365; NAD(P)H dehydrogenase (quinone): PADK2_20950.
  (1R,6R)-1,4,5,5a,6,9-Hexahydrophenazine-1,6-dicarboxylate <=> (1R,10aS)-1,4,10,10a-Tetrahydrophenazine-1,6-dicarboxylate. (1R,6R)-1,4,5,5a,6,9-Hexahydrophenazine-1,6-dicarboxylate + Oxygen <=> (1R,10aS)-1,4,10,10a-Tetrahydrophenazine-1,6-dicarboxylate + Hydrogen peroxide (R11489, EC 1.10.3.16). Catalysed by dihydrophenazinedicarboxylate synthase: PADK2_03590.
  (1R,10aS)-1,4,10,10a-Tetrahydrophenazine-1,6-dicarboxylate <=> (5aS)-5,5a-Dihydrophenazine-1,6-dicarboxylate. (1R,10aS)-1,4,10,10a-Tetrahydrophenazine-1,6-dicarboxylate + Oxygen <=> (5aS)-5,5a-Dihydrophenazine-1,6-dicarboxylate + Hydrogen peroxide (R11490, EC 1.10.3.16). Catalysed by dihydrophenazinedicarboxylate synthase: PADK2_03590.
  Phenazine-1-carboxylate <=> 1-Hydroxyphenazine. Phenazine-1-carboxylate + NADH + Oxygen + H+ <=> 1-Hydroxyphenazine + NAD+ + CO2 + H2O (R11578, EC 1.14.13.218). Catalysed by 5-methylphenazine-1-carboxylate 1-monooxygenase: PADK2_03585.
  2,3-Dihydroxybenzoate <=> Enterochelin. 6 ATP + 3 2,3-Dihydroxybenzoate + 3 L-Serine <=> Enterochelin + 6 AMP + 6 Diphosphate (R07644, EC 6.3.2.14). Catalysed by enterobactin synthetase component D / holo-[acyl-carrier protein] synthase: PADK2_19820.
  Isochorismate <=> Salicylate. Isochorismate <=> Salicylate + Pyruvate (R06602, EC 4.2.99.21). Catalysed by isochorismate pyruvate lyase: PADK2_03520.
  Phylloquinol <=> Phylloquinone. Phylloquinone + NADH + H+ <=> Phylloquinol + NAD+ (R03816, EC 1.6.5.2). Catalysed by NAD(P)H dehydrogenase (quinone): PADK2_19515, PADK2_19520, PADK2_21440, PADK2_26365; NAD(P)H dehydrogenase (quinone): PADK2_20950.
  L-Valine <=> 3-Methyl-2-oxobutanoic acid. L-Valine + Pyruvate <=> 3-Methyl-2-oxobutanoic acid + L-Alanine (R01215, EC 2.6.1.66). Catalysed by alanine-synthesizing transaminase: PADK2_10235.
  L-Valine <=> 3-Methyl-2-oxobutanoic acid. L-Valine + H2O + NAD+ <=> 3-Methyl-2-oxobutanoic acid + Ammonia + NADH + H+ (R01434, EC 1.4.1.9). Catalysed by leucine dehydrogenase: PADK2_07170.
  L-Isoleucine <=> (S)-3-Methyl-2-oxopentanoic acid. L-Isoleucine + NAD+ + H2O <=> (S)-3-Methyl-2-oxopentanoic acid + Ammonia + NADH + H+ (R02196, EC 1.4.1.9). Catalysed by leucine dehydrogenase: PADK2_07170.
  2-Oxoglutarate <=> Succinyl-CoA. 2-Oxoglutarate + CoA + NAD+ <=> Succinyl-CoA + CO2 + NADH + H+ (R08549, EC 1.2.1.105). Catalysed by 2-oxoglutarate dehydrogenase E1 component: sucA (PADK2_17780); dihydrolipoyl dehydrogenase: PADK2_14025, PADK2_17770, PADK2_25630; 2-oxoglutarate dehydrogenase E2 component (dihydrolipoamide succinyltransferase): PADK2_17775.
  L-Glutamate <=> 2-Oxoglutarate. 2 L-Glutamate + NADP+ <=> L-Glutamine + 2-Oxoglutarate + NADPH + H+ (R00114, EC 1.4.1.13). Catalysed by glutamate synthase (NADPH) large chain: gltB (PADK2_26675); glutamate synthase (NADPH) small chain: gltD (PADK2_26670).
  L-Glutamate <=> L-Glutamyl 5-phosphate. ATP + L-Glutamate <=> ADP + L-Glutamyl 5-phosphate (R00239, EC 2.7.2.11). Catalysed by glutamate 5-kinase: PADK2_24255.
  L-Glutamate <=> N-Acetyl-L-glutamate. Acetyl-CoA + L-Glutamate <=> CoA + N-Acetyl-L-glutamate (R00259, EC 2.3.1.1). Catalysed by glutamate N-acetyltransferase / amino-acid N-acetyltransferase: argJ (PADK2_22940); amino-acid N-acetyltransferase: PADK2_27540; N-acetylglutamate synthase: PADK2_23620.
  N-Acetyl-L-glutamate <=> N-Acetyl-L-glutamate 5-phosphate. ATP + N-Acetyl-L-glutamate <=> ADP + N-Acetyl-L-glutamate 5-phosphate (R02649, EC 2.7.2.8). Catalysed by acetylglutamate kinase: PADK2_28350.
  L-Glutamate + L-Aspartate 4-semialdehyde <=> 2-Oxoglutarate + L-2,4-Diaminobutanoate (R06977, EC 2.6.1.76). Catalysed by diaminobutyrate-2-oxoglutarate transaminase: PADK2_13205.
  Uroporphyrinogen I <=> Coproporphyrinogen I. Uroporphyrinogen I <=> Coproporphyrinogen I + 4 CO2 (R04972, EC 4.1.1.37). Catalysed by uroporphyrinogen decarboxylase: hemE.
  Protoporphyrin <=> Magnesium protoporphyrin. ATP + Protoporphyrin + Magnesium cation + H2O <=> ADP + Orthophosphate + Magnesium protoporphyrin + 2 H+ (R03877, EC 6.6.1.1). Catalysed by magnesium chelatase subunit I: PADK2_09650.
  Heme <=> Heme O. Heme + H2O + trans,trans-Farnesyl diphosphate <=> Heme O + Diphosphate (R07411, EC 2.5.1.141). Catalysed by heme o synthase: PADK2_00580, PADK2_19035.
  Heme O <=> Heme A. Heme O + H2O + 2 Acceptor <=> Heme A + 2 Reduced acceptor (R07412, EC 1.17.99.9). Catalysed by heme a synthase: PADK2_00575.
  Heme <=> Biliverdin-IX-delta. Heme + 3 Reduced acceptor + 3 Oxygen <=> Biliverdin-IX-delta + CO + Fe2+ + 3 Acceptor + 3 H2O (R11816, EC 1.14.99.58). Catalysed by heme oxygenase (biliverdin-IX-beta and delta-forming): PADK2_22290; heme oxygenase (biliverdin-IX-beta and delta-forming): PADK2_22865.
  3-Phospho-D-glycerate <=> 3-Phospho-D-glyceroyl phosphate. ATP + 3-Phospho-D-glycerate <=> ADP + 3-Phospho-D-glyceroyl phosphate (R01512, EC 2.7.2.3). Catalysed by phosphoglycerate kinase: pgk (PADK2_02785).
  3-Phospho-D-glycerate <=> 3-Phosphonooxypyruvate. 3-Phospho-D-glycerate + NAD+ <=> 3-Phosphonooxypyruvate + NADH + H+ (R01513, EC 1.1.1.95). Catalysed by D-3-phosphoglycerate dehydrogenase / 2-oxoglutarate reductase: PADK2_01575.
  Glycine <=> Hydrogen cyanide. Glycine + 2 Acceptor <=> Hydrogen cyanide + CO2 + 2 Reduced acceptor (R05704, EC 1.4.99.5). Catalysed by hydrogen cyanide synthase HcnA: PADK2_14690; hydrogen cyanide synthase HcnB: PADK2_14685; hydrogen cyanide synthase HcnC: PADK2_14680.
  L-Serine <=> Pyruvate. L-Serine <=> Pyruvate + Ammonia (R00220, EC 4.3.1.17, 4.3.1.19). Catalysed by L-serine dehydratase: PADK2_13000, PADK2_28630; threonine dehydratase: PADK2_01655, PADK2_19010, PADK2_21450.
  L-Serine <=> O-Phospho-L-serine. O-Phospho-L-serine + H2O <=> L-Serine + Orthophosphate (R00582, EC 3.1.3.3). Catalysed by phosphoserine phosphatase: PADK2_26290; phosphoserine / homoserine phosphotransferase: thrH.
  O-Phospho-L-serine <=> 3-Phosphonooxypyruvate. O-Phospho-L-serine + 2-Oxoglutarate <=> 3-Phosphonooxypyruvate + L-Glutamate (R04173, EC 2.6.1.52). Catalysed by phosphoserine aminotransferase: PADK2_08500.
  L-Serine <=> L-Cysteine. L-Serine + Hydrogen sulfide <=> L-Cysteine + H2O (R00891, EC 4.2.1.22). Catalysed by cystathionine beta-synthase: PADK2_02010.
  L-Serine <=> L-Cystathionine. L-Serine + L-Homocysteine <=> L-Cystathionine + H2O (R01290, EC 4.2.1.22). Catalysed by cystathionine beta-synthase: PADK2_02010.
  L-Cystathionine <=> L-Cysteine. L-Cystathionine + H2O <=> L-Cysteine + Ammonia + 2-Oxobutanoate (R01001, EC 4.4.1.1). Catalysed by cystathionine gamma-lyase: PADK2_02015.
  L-Homocysteine <=> L-Methionine. 5-Methyltetrahydrofolate + L-Homocysteine <=> Tetrahydrofolate + L-Methionine (R00946, EC 2.1.1.13). Catalysed by 5-methyltetrahydrofolate--homocysteine methyltransferase: metH (PADK2_16440).
  2-(2'-Methylthio)ethylmalic acid <=> 3-(2'-Methylthio)ethylmalic acid (R08620, EC 4.2.1.170). Catalysed by 3-isopropylmalate/(R)-2-methylmalate dehydratase large subunit: PADK2_08730.
  2-Oxo-5-methylthiopentanoic acid <=> Homomethionine. 2-Oxo-5-methylthiopentanoic acid + L-Amino acid <=> Homomethionine + 2-Oxo acid (R08622, EC 2.6.1.-). Catalysed by branched-chain amino acid aminotransferase: PADK2_26560.
  L-Homocysteine <=> L-Methionine. 5-Methyltetrahydropteroyltri-L-glutamate + L-Homocysteine <=> Tetrahydropteroyltri-L-glutamate + L-Methionine (R04405, EC 2.1.1.14). Catalysed by 5-methyltetrahydropteroyltriglutamate--homocysteine methyltransferase: PADK2_16000.
  D-Glycerate <=> 2-Phospho-D-glycerate. D-Glycerate + ATP <=> 2-Phospho-D-glycerate + ADP (R08572, EC 2.7.1.165). Catalysed by glycerate 2-kinase: PADK2_20425; glycerate 2-kinase: PADK2_18225.
  2-Phospho-D-glycerate <=> Phosphoenolpyruvate. 2-Phospho-D-glycerate <=> Phosphoenolpyruvate + H2O (R00658, EC 4.2.1.11). Catalysed by enolase 1/2/3: eno (PADK2_06165).
  2-Phospho-D-glycerate <=> 3-Phospho-D-glycerate (R01518, EC 5.4.2.12). Catalysed by 2,3-bisphosphoglycerate-independent phosphoglycerate mutase: PADK2_27150.
  Ammonia <=> Carbamoyl phosphate. ATP + Ammonia + HCO3- <=> ADP + Carbamoyl phosphate + H2O (R00150, EC 2.7.2.2). Catalysed by carbamate kinase: PADK2_27370.
  Ammonia <=> L-Glutamine. L-Glutamine + H2O <=> L-Glutamate + Ammonia (R00256, EC 3.5.1.2, 3.5.1.38, 6.3.5.5). Catalysed by glutaminase: PADK2_17520; carbamoyl-phosphate synthase large subunit: carB; carbamoyl-phosphate synthase small subunit: PADK2_25260; glutamin-(asparagin-)ase: PADK2_18955.
  L-Proline <=> (S)-1-Pyrroline-5-carboxylate. L-Proline + NAD+ <=> (S)-1-Pyrroline-5-carboxylate + NADH + H+ (R01248, EC 1.5.1.2). Catalysed by pyrroline-5-carboxylate reductase: PADK2_01980.
  L-Proline <=> (S)-1-Pyrroline-5-carboxylate. L-Proline + NADP+ <=> (S)-1-Pyrroline-5-carboxylate + NADPH + H+ (R01251, EC 1.5.1.2). Catalysed by pyrroline-5-carboxylate reductase: PADK2_01980.
  L-Proline <=> (S)-1-Pyrroline-5-carboxylate. L-Proline + Quinone <=> (S)-1-Pyrroline-5-carboxylate + Hydroquinone (R01253, EC 1.5.5.2). Catalysed by RHH-type transcriptional regulator, proline utilization regulon repressor / proline dehydrogenase / delta 1-pyrroline-5-carboxylate dehydrogenase: PADK2_21780.
